# Phospholipid Biosynthesis CL(14:0/16:0/14:0/16:0) (SMP0603244)

Organism: Escherichia coli S88
Category: Metabolite Pathway / Metabolic

## Description
Phospholipids are membrane components in E. coli. The major phospholipids of E. coli are phosphatidylethanolamine, phosphatidylglycerol, and cardiolipin. All phospholipids contain sn-glycerol-3-phosphate esterified with fatty acids at the sn-1 and sn-2 positions. The reaction starts from a glycerone phosphate (dihydroxyacetone phosphate) produced in glycolysis. The glycerone phosphate is transformed into an sn-glycerol 3-phosphate (glycerol 3 phosphate) by NADPH-driven glycerol-3-phosphate dehydrogenase. sn-Glycerol 3-phosphate is transformed to a 1-acyl-sn-glycerol 3-phosphate (lysophosphatidic acid). This can be achieved by an sn-glycerol-3-phosphate acyltransferase that interacts either with a long-chain acyl-CoA or with an acyl-[acp]. The 1-acyl-sn-glycerol 3-phosphate is transformed into a 1,2-diacyl-sn-glycerol 3-phosphate (phosphatidic acid) through a 1-acylglycerol-3-phosphate O-acyltransferase. This compound is then converted into a CPD-diacylglycerol through a CTP phosphatidate cytididyltransferase. CPD-diacylglycerol can be transformed either into an L-1-phosphatidylserine or an L-1-phosphatidylglycerol-phosphate through a phosphatidylserine synthase or a phosphatidylglycerophosphate synthase, respectively. The L-1-phosphatidylserine transforms into L-1-phosphatidylethanolamine through a phosphatidylserine decarboxylase. On the other hand, L-1-phosphatidylglycerol-phosphate gets transformed into an L-1-phosphatidyl-glycerol through a phosphatidylglycerophosphatase. These 2 products combine to produce a cardiolipin and an ethanolamine. The L-1 phosphatidyl-glycerol can also interact with cardiolipin synthase resulting in a glycerol and a cardiolipin.

## References
PMID 8041620, PMID 9278503, PMID 16738553, PMID 10074094, PMID 6251087, PMID 6997313, PMID 1557036, PMID 2995358, PMID 2002065, PMID 9205837, PMID 3042771, PMID 7610040, PMID 3003065, PMID 8195097, PMID 9097040, PMID 2846511, PMID 8940025